Thiamine metabolism in an organism or community that the file does not name
Subsystem of bin23.mdl (vicru93/Community-scale-metabolic-modelling-in-AD), a genome-scale metabolic model of an organism or community that the file does not name. It holds 3 reactions.
The model file names no subsystems; reactions are grouped by the subsystem or pathway that their identifiers have in BiGG, VMH, KEGG or MetaCyc, so a group may be only a fragment of its pathway.

reaction | equation | compartment | EC | gene rule | PMID
1-Deoxy-D-xylulose-5-phosphate pyruvate-lyase (carboxylating) | Pyruvate + H+ + Glyceraldehyde3-phosphate => CO2 + 1-deoxy-D-xylulose5-phosphate | cytosol | 2.2.1.7 | - | -
ATP:thiamine phosphotransferase | Thiamin + ATP => ADP + H+ + Thiamine phosphate | cytosol | 2.7.1.89 | - | -
ATP:thiamin-phosphate phosphotransferase | Thiamine phosphate + ATP + H+ => ADP + TPP | cytosol | 2.7.4.16 | - | -